# Glycine, serine and threonine metabolism - Bifidobacterium dentium JCM 1195 = DSM 20436
KEGG pathway bdn00260
Organism: Bifidobacterium dentium JCM 1195 = DSM 20436 (Prokaryotes > Bacteria > Actinomycetota > Bifidobacterium)
Projected from a reference pathway through KEGG orthologs, so not all of it need apply to this organism.
Class: Metabolism > Amino acid metabolism

Threonine biosynthesis, aspartate => homoserine => threonine (module M00018, complete in this genome)
1) L-Aspartate => 4-Phospho-L-aspartate. ATP + L-Aspartate <=> ADP + 4-Phospho-L-aspartate (R00480, EC 2.7.2.4). Catalysed by aspartate kinase: BBDE_0218.
2) 4-Phospho-L-aspartate => L-Aspartate 4-semialdehyde. L-Aspartate 4-semialdehyde + Orthophosphate + NADP+ <=> 4-Phospho-L-aspartate + NADPH + H+ (R02291, EC 1.2.1.11). Catalysed by aspartate-semialdehyde dehydrogenase: BBDE_0220.
3) L-Aspartate 4-semialdehyde <=> L-Homoserine. L-Homoserine + NAD+ <=> L-Aspartate 4-semialdehyde + NADH + H+ (R01773, EC 1.1.1.3). Catalysed by homoserine dehydrogenase: BBDE_1819. Alternatively: L-Homoserine + NADP+ <=> L-Aspartate 4-semialdehyde + NADPH + H+ (R01775, EC 1.1.1.3). Catalysed by homoserine dehydrogenase: BBDE_1819.
4) L-Homoserine => O-Phospho-L-homoserine. ATP + L-Homoserine <=> ADP + O-Phospho-L-homoserine (R01771, EC 2.7.1.39). Catalysed by homoserine kinase: BBDE_1818.
5) O-Phospho-L-homoserine => L-Threonine. O-Phospho-L-homoserine + H2O <=> L-Threonine + Orthophosphate (R01466, EC 4.2.3.1). Catalysed by threonine synthase: BBDE_1206.

Serine biosynthesis, glycerate-3P => serine (module M00020, complete in this genome)
1) 3-Phospho-D-glycerate <=> 3-Phosphonooxypyruvate. 3-Phospho-D-glycerate + NAD+ <=> 3-Phosphonooxypyruvate + NADH + H+ (R01513, EC 1.1.1.95). Catalysed by D-3-phosphoglycerate dehydrogenase / 2-oxoglutarate reductase: BBDE_1474.
2) 3-Phosphonooxypyruvate <=> O-Phospho-L-serine. O-Phospho-L-serine + 2-Oxoglutarate <=> 3-Phosphonooxypyruvate + L-Glutamate (R04173, EC 2.6.1.52). Catalysed by phosphoserine aminotransferase: BBDE_0498.
3) O-Phospho-L-serine => L-Serine. O-Phospho-L-serine + H2O <=> L-Serine + Orthophosphate (R00582, EC 3.1.3.3). Catalysed by phosphoserine phosphatase: BBDE_0718.

Further reactions
- Glycine <=> L-Serine. 5,10-Methylenetetrahydrofolate + Glycine + H2O <=> Tetrahydrofolate + L-Serine (R00945, EC 2.1.2.1). Catalysed by glycine hydroxymethyltransferase: BBDE_1205.
- L-Serine => Pyruvate. L-Serine <=> Pyruvate + Ammonia (R00220, EC 4.3.1.17, 4.3.1.19). Catalysed by L-serine dehydratase: BBDE_0836; threonine dehydratase: BBDE_2087.
- L-Serine + L-Homocysteine => L-Cystathionine. L-Serine + L-Homocysteine <=> L-Cystathionine + H2O (R01290, EC 4.2.1.22). Catalysed by cystathionine beta-synthase: BBDE_0641.
- Dihydrolipoylprotein => Lipoylprotein. Dihydrolipoylprotein + NAD+ <=> Lipoylprotein + NADH + H+ (R03815, EC 1.8.1.4). Catalysed by dihydrolipoyl dehydrogenase: BBDE_1246.
- L-Threonine <=> Glycine. L-Threonine <=> Glycine + Acetaldehyde (R00751, EC 4.1.2.48). Catalysed by threonine aldolase: BBDE_0698.
- Glycine <=> L-Allothreonine. L-Allothreonine <=> Glycine + Acetaldehyde (R06171, EC 4.1.2.48). Catalysed by threonine aldolase: BBDE_0698.
- L-Threonine => 2-Oxobutanoate. L-Threonine <=> 2-Oxobutanoate + Ammonia (R00996, EC 4.3.1.19). Catalysed by threonine dehydratase: BBDE_2087.
- L-Serine => L-Cysteine. L-Serine + Hydrogen sulfide <=> L-Cysteine + H2O (R00891, EC 4.2.1.22). Catalysed by cystathionine beta-synthase: BBDE_0641.
- L-Serine => L-Tryptophan. L-Serine + Indoleglycerol phosphate <=> L-Tryptophan + D-Glyceraldehyde 3-phosphate + H2O (R02722, EC 4.2.1.20). Catalysed by tryptophan synthase alpha chain: BBDE_1137; tryptophan synthase beta chain: BBDE_1138.
- D-Glycerate => 2-Phospho-D-glycerate. D-Glycerate + ATP <=> 2-Phospho-D-glycerate + ADP (R08572, EC 2.7.1.165). Catalysed by glycerate 2-kinase: BBDE_1314.
- 2-Phospho-D-glycerate <=> 3-Phospho-D-glycerate (R01518, EC 5.4.2.11). Catalysed by 2,3-bisphosphoglycerate-dependent phosphoglycerate mutase: BBDE_0492, BBDE_1167.

Other genes on the map
- BBDE_1711: glycine cleavage system H protein [K02437]

Modules complete in this genome
- Serine biosynthesis, glycerate-3P => serine (M00020)
- Threonine biosynthesis, aspartate => homoserine => threonine (M00018)
